Swainston2016 - Reconstruction of human metabolic network (Recon 2.2) (WalhoutLab/eFPA): Arginine and Proline Metabolism
Organism: an organism or community that the file does not name
39 reactions and 31 genes.

- S-adenosyl-L-methionine + proton → S-adenosylmethioninaminium + carbon dioxide in the cytoplasm. adenosylmethionine decarboxylase (EC 4.1.1.50), encoded by HGNC:457.
- L-argininium(1+) + proton → agmatinium(2+) + carbon dioxide in the mitochondrion. arginine decarboxylase (m) (EC 4.1.1.19), encoded by HGNC:29957.
- agmatinium(2+) + water → 1,4-butanediammonium + Urea in the mitochondrion. agmatinase (m) (EC 3.5.3.11), encoded by HGNC:18407.
- D-argininium(1+) + water + dioxygen → 5-guanidino-2-oxopentanoic acid + hydrogen peroxide + ammonium in the peroxisome. D-arginine oxidase, perixosomal (EC 1.4.3.3), encoded by HGNC:2671.
- water + dioxygen + D-ornithinium(1+) → 5-amino-2-oxopentanoic acid + hydrogen peroxide + ammonium in the peroxisome. D-ornithine oxidase, perixosomal (EC 1.4.3.3), encoded by HGNC:2671.
- dioxygen + D-proline → 1-pyrroline-2-carboxylate + hydrogen peroxide + proton in the peroxisome. D-proline oxidase, perixosomal (EC 1.4.3.3), encoded by HGNC:2671. NOTES: MM. rat brain activity, presumed to be in mammalians
- L-glutamic 5-semialdehyde → 1-pyrroline-5-carboxylate + water + proton in the mitochondrion. L-glutamate 5-semialdehyde dehydratase, reversible, mitochondrial, no gene assigned. NOTES: spontaneous reaction NCD
- 1-pyrroline-5-carboxylate + 2 proton + NADPH(4-) → NADP(3-) + L-proline in the mitochondrion. pyrroline-5-carboxylate reductase (m) (EC 1.5.1.2), encoded by HGNC:9721.
- trans-4-hydroxy-L-proline + NADP(3-) → (3R,5S)-1-pyrroline-3-hydroxy-5-carboxylic acid + 2 proton + NADPH(4-) in the mitochondrion. trans-4-Hydroxy-L-proline:NADP+ 5-oxidoreductase Arginine and proline metabolism EC:1.5.1.2, encoded by HGNC:30262 or HGNC:9721.
- (3R,5S)-1-pyrroline-3-hydroxy-5-carboxylic acid + 2 water + NAD(1-) → erythro-4-hydroxy-L-glutamate(1-) + proton + NADH(2-) in the mitochondrion. L-1-pyrroline-3-hydroxy-5-carboxylate dehydrogenase (EC 1.5.1.12), encoded by HGNC:406.
- erythro-4-hydroxy-L-glutamate(1-) + 2 proton + NADH(2-) → L-4-hydroxyglutamic semialdehyde + water + NAD(1-) in the mitochondrion. L-4-hydroxyglutamate semialdehyde dehydrogenase, mitochondrial (EC 1.5.1.12), encoded by HGNC:406.
- water + 4-acetamidobutanal + NAD(1-) → 4-acetamidobutanoate + 2 proton + NADH(2-) in the mitochondrion. N4-Acetylaminobutanal:NAD+ oxidoreductase (m) (EC 1.5.1.12), encoded by HGNC:404 or HGNC:406 or HGNC:407. NOTES: NCD SAB m
- trans-4-hydroxy-L-proline + NAD(1-) ⇌ (3R,5S)-1-pyrroline-3-hydroxy-5-carboxylic acid + 2 proton + NADH(2-) in the mitochondrion. trans-4-Hydroxy-L-proline:NAD+ 5-oxidoreductase Arginine and proline metabolism EC:1.5.1.2, encoded by HGNC:17325.
- (3R,5S)-1-pyrroline-3-hydroxy-5-carboxylic acid + water + proton → L-4-hydroxyglutamic semialdehyde in the mitochondrion. L-1-Pyrroline-3-hydroxy-5-carboxylate spontaneous conversion to L-4-Hydroxyglutamate semialdehyde, mitochondrial, no gene assigned. NOTES: taken from KEGG map. No enzyme assigned, so assumed this is a non-enzymatic reaction. NCD
- (3R,5S)-1-pyrroline-3-hydroxy-5-carboxylic acid + 2 water + NADP(3-) → erythro-4-hydroxy-L-glutamate(1-) + proton + NADPH(4-) in the mitochondrion. L-1-Pyrroline-3-hydroxy-5-carboxylate:NADP+ oxidoreductase Arginine and proline metabolism EC:1.5.1.12, encoded by HGNC:406.
- erythro-4-hydroxy-L-glutamate(1-) + oxaloacetate(2-) → 4-hydroxy-2-oxoglutarate(2-) + L-aspartate(1-) in the mitochondrion. L-erythro-4-Hydroxyglutamate:2-oxoglutarate aminotransferase 2, mitochondrial (EC 2.6.1.21), encoded by HGNC:4433. NOTES: NCD SAB oaa -> asp-L
- 4-hydroxy-2-oxoglutarate(2-) ⇌ glyoxylate + pyruvate in the mitochondrion. 2-dehydro-3-deoxy-phosphogluconate aldolase, mitochondrial (EC 4.1.2.14), no gene assigned. NOTES: IT rxn is done by 4.1.2.14 and 4.1.3.16 mitochondrial isozyme - NCD
- 2-oxoglutarate(2-) + erythro-4-hydroxy-L-glutamate(1-) → 4-hydroxy-2-oxoglutarate(2-) + L-glutamate(1-) in the mitochondrion. L-erythro-4-Hydroxyglutamate:2-oxoglutarate aminotransferase, mitochondrial (EC 2.6.1.1), encoded by HGNC:4433.
- NAD(1-) + L-proline → 1-pyrroline-5-carboxylate + 2 proton + NADH(2-) in the mitochondrion. proline oxidase (NAD), mitochondrial (EC 1.5.1.2, 1.5.99.8), no gene assigned.
- FAD + L-proline → 1-pyrroline-5-carboxylate + FADH2(2-) + proton in the mitochondrion. Proline dehydrogenase (m) (EC 1.5.99.8), encoded by HGNC:9453. NOTES: JLR SAB m
- 5'-S-methyl-5'-thioadenosine + hydrogenphosphate → S-methyl-5-thio-alpha-D-ribose 1-phosphate(2-) + adenine in the cytoplasm. 5-methylthioadenosine phosphorylase (EC 2.4.2.28), encoded by HGNC:7413.
- S-methyl-5-thio-alpha-D-ribose 1-phosphate(2-) ⇌ S-methyl-5-thio-D-ribulose 1-phosphate(2-) in the cytoplasm. 5-methylthioribose-1-phosphate isomerase (EC 5.3.1.23), no gene assigned.
- S-methyl-5-thio-D-ribulose 1-phosphate(2-) → 5-(methylsulfanyl)-2,3-dioxopentyl phosphate(2-) + water in the cytoplasm. 5-Methylthio-5-deoxy-D-ribulose 1-phosphate dehydratase (EC 4.2.1.109), no gene assigned. NOTES: JLR- Based on reaction given for B. subtilis (Sekowska A and A. Danchin paper(2002) )
- 5-(methylsulfanyl)-2,3-dioxopentyl phosphate(2-) + water + dioxygen → 4-methylthio-2-oxobutanoate + formate + 2 proton + hydrogenphosphate in the cytoplasm. 2,3-diketo-5-methylthio-1-phosphopentane degradation reaction, no gene assigned. NOTES: JLR- based on B. subtilis and K. pneumoniae reactions (not sure about the h2o and h)
- 4-methylthio-2-oxobutanoate + L-glutamine → 2-oxoglutaramate + L-methionine in the cytoplasm. 2-keto-4-methylthiobutyrate transamination, no gene assigned.
- 4-methylthio-2-oxobutanoate + L-glutamate(1-) → 2-oxoglutarate(2-) + L-methionine in the cytoplasm. 2-keto-4-methylthiobutyrate transamination (EC 2.6.1.5, 2.6.1.57), no gene assigned.
- 2-oxoglutarate(2-) + erythro-4-hydroxy-L-glutamate(1-) → 4-hydroxy-2-oxoglutarate(2-) + L-glutamate(1-) in the cytoplasm. L-erythro-4-Hydroxyglutamate:2-oxoglutarate aminotransferase (EC 2.6.1.1), encoded by HGNC:4432. NOTES: NCD. measured in rat liver and activity is presumed to be in mammalians; substrate erythro-4-hydroxyglutamate is found in humans
- 2-oxoglutarate(2-) + dioxygen + L-proline → trans-4-hydroxy-L-proline + carbon dioxide + succinate(2-) in the endoplasmic reticulum. L-Proline,2-oxoglutarate:oxygen oxidoreductase (4-hydroxylating) (ER) (EC 1.14.11.2), encoded by (HGNC:8546 and HGNC:8548) or (HGNC:8547 and HGNC:8548).
- acetyl-CoA(4-) + 1,4-butanediammonium → N-acetylputrescinium + coenzyme A(4-) + proton in the cytoplasm. Putrescine acetyltransferase (EC 2.3.1.57), encoded by HGNC:10540 or HGNC:23160.
- N-acetylputrescinium + water + dioxygen → hydrogen peroxide + 4-acetamidobutanal + ammonium in the cytoplasm. N-acetylputrescine: oxygen oxireductase (deaminating) (EC 1.4.3.4), encoded by HGNC:6833 or HGNC:6834.
- water + 4-acetamidobutanal + NAD(1-) → 4-acetamidobutanoate + 2 proton + NADH(2-) in the cytoplasm. N4-Acetylaminobutanal:NAD+ oxidoreductase (EC 1.2.1.36), encoded by HGNC:15472 or HGNC:402 or HGNC:403 or HGNC:412 or HGNC:877.
- trans-4-hydroxy-L-proline + NAD(1-) ⇌ (3R,5S)-1-pyrroline-3-hydroxy-5-carboxylic acid + 2 proton + NADH(2-) in the cytoplasm. trans-4-Hydroxy-L-proline:NAD+ 5-oxidoreductase Arginine and proline metabolism EC:1.5.1.2, encoded by HGNC:17325.
- trans-4-hydroxy-L-proline + NADP(3-) ⇌ (3R,5S)-1-pyrroline-3-hydroxy-5-carboxylic acid + 2 proton + NADPH(4-) in the cytoplasm. trans-4-Hydroxy-L-proline:NADP+ 5-oxidoreductase Arginine and proline metabolism EC:1.5.1.2, encoded by HGNC:30262 or HGNC:9721.
- L-argininium(1+) + proton + NADPH(4-) + dioxygen → water + NADP(3-) + N(5)-[(Z)-amino(hydroxyimino)methyl]ornithine in the cytoplasm. Nitric Oxide Synthase (intermediate forming) (EC 1.14.13.39), encoded by HGNC:7876.
- NADPH(4-) + 2 N(5)-[(Z)-amino(hydroxyimino)methyl]ornithine + 2 dioxygen → 2 L-citrulline + 2 water + proton + NADP(3-) + 2 nitric oxide in the cytoplasm. Nitric Oxide Synthase (NO forming) (EC 1.14.13.39), encoded by HGNC:7876.
- 4 N(5)-[(Z)-amino(hydroxyimino)methyl]ornithine + 3 dioxygen ⇌ 4 L-citrulline + 2 water + 4 proton + 4 nitric oxide in the cytoplasm. N-(omega)-Hydroxyarginine,NADPH:oxygen oxidoreductase (nitric-oxide-forming) Arginine and proline metabolism EC:1.14.13.39, no gene assigned.
- 1-pyrroline-5-carboxylate + 2 proton + NADPH(4-) → NADP(3-) + L-proline in the cytoplasm. pyrroline-5-carboxylate reductase (EC 1.5.1.2), encoded by HGNC:25846.
- FAD + L-proline → 1-pyrroline-5-carboxylate + FADH2(2-) + proton in the cytoplasm. Proline dehydrogenase (EC 1.5.99.8), encoded by HGNC:17325.
- water + dioxygen + 1,4-butanediammonium → 4-ammoniobutanal + hydrogen peroxide + ammonium in the cytoplasm. Putrescine:oxygen oxidoreductase (deaminating) (EC 1.4.3.6), encoded by HGNC:549 or HGNC:550 or HGNC:80.